Stickland Reaction in an organism or community that the file does not name
Subsystem of SRR9206290.asm1 (Gibbons-Lab/2021_microbiome_course_data), a genome-scale metabolic model of an organism or community that the file does not name. It holds 3 reactions and 2 genes.
The model file names no subsystems; reactions are grouped by the subsystem or pathway that their identifiers have in BiGG, VMH, KEGG or MetaCyc, so a group may be only a fragment of its pathway.

1. Branched-chain-amino-acid transaminase
   (S)-3-Methyl-2-oxopentanoate + L-Glutamate <=> 2-Oxoglutarate + L-Isoleucine  (cytosol)
   Genes: k141_37_59

2. OIVD2E
   (S)-3-Methyl-2-oxopentanoate + Coenzyme A + 4 H+ + Nicotinamide adenine dinucleotide => CO2 + 2-methylbutanoyl-CoA + Nicotinamide adenine dinucleotide - reduced  (cytosol)

3. VOR2bE
   3-Methyl-2-oxobutanoate + Coenzyme A + Oxidized ferredoxin => CO2 + Reduced ferredoxin + H+ + Isobutyryl-CoA  (cytosol)
   Genes: k141_23_49